One subsystem of ST32116_grampos_2022gapclosed (jeremymchacon/comets_protocols), a genome-scale metabolic model of an organism or community that the file does not name: 9 reactions and 11 genes.
The model file names no subsystems; reactions are grouped by the subsystem or pathway that their identifiers have in BiGG, VMH, KEGG or MetaCyc, so a group may be only a fragment of its pathway.

1. 2-dehydro-3-deoxy-phosphogluconate aldolase, EC 4.1.2.55
   2-Dehydro-3-deoxy-D-gluconate 6-phosphate → Glyceraldehyde 3-phosphate + Pyruvate  (cytosol)
   Genes: ST2774270332

2. Transaldolase, EC 2.2.1.2
   Glyceraldehyde 3-phosphate + Sedoheptulose 7-phosphate ⇌ D-Erythrose 4-phosphate + D-Fructose 6-phosphate  (cytosol)
   Genes: ST2774271703

3. Transketolase, EC 2.2.1.1
   D-Erythrose 4-phosphate + D-Xylulose 5-phosphate ⇌ D-Fructose 6-phosphate + Glyceraldehyde 3-phosphate  (cytosol)
   Genes: G_ST2774271702 or ST2774275681 or ST2774275682

4. Transketolase, EC 2.2.1.1
   Alpha-D-Ribose 5-phosphate + D-Xylulose 5-phosphate ⇌ Glyceraldehyde 3-phosphate + Sedoheptulose 7-phosphate  (cytosol)
   Genes: G_ST2774271702 or ST2774275681 or ST2774275682

5. Glucose 6-phosphate dehydrogenase, EC 1.1.1.49
   D-Glucose 6-phosphate + NADP+ ⇌ 6-phospho-D-glucono-1,5-lactone + H+ + NADPH  (cytosol)
   Genes: ST2774271704

6. 6-phosphogluconolactonase, EC 3.1.1.31
   6-phospho-D-glucono-1,5-lactone + H2O → 6-Phospho-D-gluconate + H+  (cytosol)
   Genes: G_ST2774270886 or ST2774271706

7. Phosphogluconate dehydrogenase, EC 1.1.1.44
   6-Phospho-D-gluconate + NADP+ → CO2 + NADPH + D-Ribulose 5-phosphate  (cytosol)
   Genes: ST2774273405

8. Ribulose 5-phosphate 3-epimerase, EC 5.1.3.1
   D-Ribulose 5-phosphate ⇌ D-Xylulose 5-phosphate  (cytosol)
   Genes: ST2774271268

9. Ribose-5-phosphate isomerase, EC 5.3.1.6
   Alpha-D-Ribose 5-phosphate ⇌ D-Ribulose 5-phosphate  (cytosol)
   Genes: ST2774272384

Genes: ST2774270332, ST2774271704, ST2774273405, G_ST2774270886, ST2774271706, ST2774271268, ST2774272384, ST2774271703, G_ST2774271702, ST2774275681, ST2774275682

Subsystem: Pentose phosphate pathway